Ethylbenzene degradation in Natrialba magadii (strain ATCC 43099 / DSM 3394 / NCIMB 2190 / MS3)
Subsystem of Path2Models BMID000000140512, a genome-scale metabolic model of Natrialba magadii (strain ATCC 43099 / DSM 3394 / NCIMB 2190 / MS3). It holds 1 reaction and 3 genes.
The model assigns no subsystems; reactions are grouped by the KEGG pathway of their KEGG reaction, so a group may be only a fragment of its pathway. Arrows are two-way because the pipeline did not curate directions.

- CoA + 3-oxo-3-phenylpropionyl-CoA ⇌ acetyl-CoA(4-) + benzoyl-CoA in the intracellular. R05506 (EC 2.3.1.-, 2.3.1.16), encoded by NMAG_RS10115 or NMAG_RS13980 or MetaCyc_GJAP_2516_MONOMER.